One subsystem of List of metabolite (bioasp/meneco), a genome-scale metabolic model of an organism or community that the file does not name: 3 reactions.
The model file names no subsystems; reactions are grouped by the subsystem or pathway that their identifiers have in BiGG, VMH, KEGG or MetaCyc, so a group may be only a fragment of its pathway.

1. Dihydrolipoamide S-acetyltransferase
   Acetyl-CoA + |Pyruvate-dehydrogenase-dihydrolipoate| <=> CoA + |Pyruvate-dehydrogenase-acetylDHlipoyl|  (COO)

2. RXN0-1134
   Pyruvate + H+ + |Pyruvate-dehydrogenase-lipoate| <=> CO2 + |Pyruvate-dehydrogenase-acetylDHlipoyl|  (COO)

3. RXN0-1132
   NAD + |Pyruvate-dehydrogenase-dihydrolipoate| <=> NADH + H+ + |Pyruvate-dehydrogenase-lipoate|  (COO)

Subsystem: superpathway of acetyl-CoA biosynthesis